A KEGG organism pathway
Organism: Bacillus methanolicus (Prokaryotes > Bacteria > Bacilli > Bacillus)
Genes are placed on KEGG's reference pathway by orthology. The organism may not use every step.

Reaction sequence 1
(1) Acetyl-[acyl-carrier protein] + Malonyl-[acyl-carrier protein] => Acetoacetyl-[acp]. Acetyl-[acyl-carrier protein] + Malonyl-[acyl-carrier protein] <=> Acetoacetyl-[acp] + CO2 + Acyl-carrier protein (R04355, EC 2.3.1.179). Catalysed by 3-oxoacyl-[acyl-carrier-protein] synthase II: fabF (BMMGA3_04495).
(2) Acetoacetyl-[acp] => (3R)-3-Hydroxybutanoyl-[acyl-carrier protein]. (3R)-3-Hydroxybutanoyl-[acyl-carrier protein] + NADP+ <=> Acetoacetyl-[acp] + NADPH + H+ (R04533, EC 1.1.1.100). Catalysed by 3-oxoacyl-[acyl-carrier protein] reductase: BMMGA3_05150, fabG (BMMGA3_05965), ymfI (BMMGA3_06460), ytkK (BMMGA3_09975).
(3) (3R)-3-Hydroxybutanoyl-[acyl-carrier protein] => But-2-enoyl-[acyl-carrier protein]. (3R)-3-Hydroxybutanoyl-[acyl-carrier protein] <=> But-2-enoyl-[acyl-carrier protein] + H2O (R04428, EC 4.2.1.59). Catalysed by 3-hydroxyacyl-[acyl-carrier-protein] dehydratase: fabZ (BMMGA3_15840).
(4) But-2-enoyl-[acyl-carrier protein] => Butyryl-[acp]. Butyryl-[acp] + NAD+ <=> But-2-enoyl-[acyl-carrier protein] + NADH + H+ (R04429, EC 1.3.1.9). Catalysed by enoyl-[acyl-carrier protein] reductase I: fabI (BMMGA3_04620). Alternatively: Butyryl-[acp] + NADP+ <=> But-2-enoyl-[acyl-carrier protein] + NADPH + H+ (R04430, EC 1.3.1.10, 1.3.1.104). Catalysed by enoyl-[acyl-carrier protein] reductase I: fabI; enoyl-[acyl-carrier protein] reductase III: fabL (BMMGA3_03445).
(5) Butyryl-[acp] + Malonyl-[acyl-carrier protein] => 3-Oxohexanoyl-[acp]. Butyryl-[acp] + Malonyl-[acyl-carrier protein] <=> 3-Oxohexanoyl-[acp] + CO2 + Acyl-carrier protein (R04952, EC 2.3.1.179). Catalysed by 3-oxoacyl-[acyl-carrier-protein] synthase II: fabF.
(6) 3-Oxohexanoyl-[acp] => (3R)-3-Hydroxyhexanoyl-[acyl-carrier protein]. (3R)-3-Hydroxyhexanoyl-[acyl-carrier protein] + NADP+ <=> 3-Oxohexanoyl-[acp] + NADPH + H+ (R04953, EC 1.1.1.100). Catalysed by 3-oxoacyl-[acyl-carrier protein] reductase: BMMGA3_05150, fabG, ymfI, ytkK.
(7) (3R)-3-Hydroxyhexanoyl-[acyl-carrier protein] => trans-Hex-2-enoyl-[acp]. (3R)-3-Hydroxyhexanoyl-[acyl-carrier protein] <=> trans-Hex-2-enoyl-[acp] + H2O (R04954, EC 4.2.1.59). Catalysed by 3-hydroxyacyl-[acyl-carrier-protein] dehydratase: fabZ.
(8) trans-Hex-2-enoyl-[acp] => Hexanoyl-[acp]. Hexanoyl-[acp] + NAD+ <=> trans-Hex-2-enoyl-[acp] + NADH + H+ (R04955, EC 1.3.1.9). Catalysed by enoyl-[acyl-carrier protein] reductase I: fabI. Alternatively: Hexanoyl-[acp] + NADP+ <=> trans-Hex-2-enoyl-[acp] + NADPH + H+ (R04956, EC 1.3.1.10, 1.3.1.104). Catalysed by enoyl-[acyl-carrier protein] reductase I: fabI; enoyl-[acyl-carrier protein] reductase III: fabL.
(9) Hexanoyl-[acp] + Malonyl-[acyl-carrier protein] => 3-Oxooctanoyl-[acp]. Hexanoyl-[acp] + Malonyl-[acyl-carrier protein] <=> 3-Oxooctanoyl-[acp] + CO2 + Acyl-carrier protein (R04957, EC 2.3.1.179). Catalysed by 3-oxoacyl-[acyl-carrier-protein] synthase II: fabF.
(10) 3-Oxooctanoyl-[acp] => (3R)-3-Hydroxyoctanoyl-[acyl-carrier protein]. (3R)-3-Hydroxyoctanoyl-[acyl-carrier protein] + NADP+ <=> 3-Oxooctanoyl-[acp] + NADPH + H+ (R04536, EC 1.1.1.100). Catalysed by 3-oxoacyl-[acyl-carrier protein] reductase: BMMGA3_05150, fabG, ymfI, ytkK.
(11) (3R)-3-Hydroxyoctanoyl-[acyl-carrier protein] => trans-Oct-2-enoyl-[acp]. (3R)-3-Hydroxyoctanoyl-[acyl-carrier protein] <=> trans-Oct-2-enoyl-[acp] + H2O (R04537, EC 4.2.1.59). Catalysed by 3-hydroxyacyl-[acyl-carrier-protein] dehydratase: fabZ.
(12) trans-Oct-2-enoyl-[acp] => Octanoyl-[acp]. Octanoyl-[acp] + NAD+ <=> trans-Oct-2-enoyl-[acp] + NADH + H+ (R04958, EC 1.3.1.9). Catalysed by enoyl-[acyl-carrier protein] reductase I: fabI. Alternatively: Octanoyl-[acp] + NADP+ <=> trans-Oct-2-enoyl-[acp] + NADPH + H+ (R04959, EC 1.3.1.10, 1.3.1.104). Catalysed by enoyl-[acyl-carrier protein] reductase I: fabI; enoyl-[acyl-carrier protein] reductase III: fabL.
(13) Octanoyl-[acp] + Malonyl-[acyl-carrier protein] => 3-Oxodecanoyl-[acp]. Octanoyl-[acp] + Malonyl-[acyl-carrier protein] <=> 3-Oxodecanoyl-[acp] + CO2 + Acyl-carrier protein (R04960, EC 2.3.1.179). Catalysed by 3-oxoacyl-[acyl-carrier-protein] synthase II: fabF.
(14) 3-Oxodecanoyl-[acp] => (3R)-3-Hydroxydecanoyl-[acyl-carrier protein]. (3R)-3-Hydroxydecanoyl-[acyl-carrier protein] + NADP+ <=> 3-Oxodecanoyl-[acp] + NADPH (R04534, EC 1.1.1.100). Catalysed by 3-oxoacyl-[acyl-carrier protein] reductase: BMMGA3_05150, fabG, ymfI, ytkK.
(15) (3R)-3-Hydroxydecanoyl-[acyl-carrier protein] => trans-Dec-2-enoyl-[acp]. (3R)-3-Hydroxydecanoyl-[acyl-carrier protein] <=> trans-Dec-2-enoyl-[acp] + H2O (R04535, EC 4.2.1.59). Catalysed by 3-hydroxyacyl-[acyl-carrier-protein] dehydratase: fabZ.
(16) trans-Dec-2-enoyl-[acp] => Decanoyl-[acp]. Decanoyl-[acp] + NAD+ <=> trans-Dec-2-enoyl-[acp] + NADH + H+ (R04961, EC 1.3.1.9). Catalysed by enoyl-[acyl-carrier protein] reductase I: fabI. Alternatively: Decanoyl-[acp] + NADP+ <=> trans-Dec-2-enoyl-[acp] + NADPH + H+ (R04962, EC 1.3.1.10, 1.3.1.104). Catalysed by enoyl-[acyl-carrier protein] reductase I: fabI; enoyl-[acyl-carrier protein] reductase III: fabL.
(17) Decanoyl-[acp] + Malonyl-[acyl-carrier protein] => 3-Oxododecanoyl-[acp]. Decanoyl-[acp] + Malonyl-[acyl-carrier protein] <=> 3-Oxododecanoyl-[acp] + CO2 + Acyl-carrier protein (R04963, EC 2.3.1.179). Catalysed by 3-oxoacyl-[acyl-carrier-protein] synthase II: fabF.
(18) 3-Oxododecanoyl-[acp] => (3R)-3-Hydroxydodecanoyl-[acyl-carrier protein]. (3R)-3-Hydroxydodecanoyl-[acyl-carrier protein] + NADP+ <=> 3-Oxododecanoyl-[acp] + NADPH + H+ (R04964, EC 1.1.1.100). Catalysed by 3-oxoacyl-[acyl-carrier protein] reductase: BMMGA3_05150, fabG, ymfI, ytkK.
(19) (3R)-3-Hydroxydodecanoyl-[acyl-carrier protein] => trans-Dodec-2-enoyl-[acp]. (3R)-3-Hydroxydodecanoyl-[acyl-carrier protein] <=> trans-Dodec-2-enoyl-[acp] + H2O (R04965, EC 4.2.1.59). Catalysed by 3-hydroxyacyl-[acyl-carrier-protein] dehydratase: fabZ.
(20) trans-Dodec-2-enoyl-[acp] => Dodecanoyl-[acyl-carrier protein]. Dodecanoyl-[acyl-carrier protein] + NAD+ <=> trans-Dodec-2-enoyl-[acp] + NADH + H+ (R04724, EC 1.3.1.9). Catalysed by enoyl-[acyl-carrier protein] reductase I: fabI. Alternatively: Dodecanoyl-[acyl-carrier protein] + NADP+ <=> trans-Dodec-2-enoyl-[acp] + NADPH + H+ (R04725, EC 1.3.1.10, 1.3.1.104). Catalysed by enoyl-[acyl-carrier protein] reductase I: fabI; enoyl-[acyl-carrier protein] reductase III: fabL.
(21) Dodecanoyl-[acyl-carrier protein] + Malonyl-[acyl-carrier protein] => 3-Oxotetradecanoyl-[acp]. Dodecanoyl-[acyl-carrier protein] + Malonyl-[acyl-carrier protein] <=> 3-Oxotetradecanoyl-[acp] + CO2 + Acyl-carrier protein (R04726, EC 2.3.1.179). Catalysed by 3-oxoacyl-[acyl-carrier-protein] synthase II: fabF.
(22) 3-Oxotetradecanoyl-[acp] => (3R)-3-Hydroxytetradecanoyl-[acyl-carrier protein]. (3R)-3-Hydroxytetradecanoyl-[acyl-carrier protein] + NADP+ <=> 3-Oxotetradecanoyl-[acp] + NADPH + H+ (R04566, EC 1.1.1.100). Catalysed by 3-oxoacyl-[acyl-carrier protein] reductase: BMMGA3_05150, fabG, ymfI, ytkK.
(23) (3R)-3-Hydroxytetradecanoyl-[acyl-carrier protein] => trans-Tetradec-2-enoyl-[acp]. (3R)-3-Hydroxytetradecanoyl-[acyl-carrier protein] <=> trans-Tetradec-2-enoyl-[acp] + H2O (R04568, EC 4.2.1.59). Catalysed by 3-hydroxyacyl-[acyl-carrier-protein] dehydratase: fabZ.
(24) trans-Tetradec-2-enoyl-[acp] => Tetradecanoyl-[acp]. Tetradecanoyl-[acp] + NAD+ <=> trans-Tetradec-2-enoyl-[acp] + NADH + H+ (R04966, EC 1.3.1.9). Catalysed by enoyl-[acyl-carrier protein] reductase I: fabI. Alternatively: Tetradecanoyl-[acp] + NADP+ <=> trans-Tetradec-2-enoyl-[acp] + NADPH + H+ (R04967, EC 1.3.1.10, 1.3.1.104). Catalysed by enoyl-[acyl-carrier protein] reductase I: fabI; enoyl-[acyl-carrier protein] reductase III: fabL.
(25) Tetradecanoyl-[acp] + Malonyl-[acyl-carrier protein] => 3-Oxohexadecanoyl-[acp]. Tetradecanoyl-[acp] + Malonyl-[acyl-carrier protein] <=> 3-Oxohexadecanoyl-[acp] + CO2 + Acyl-carrier protein (R04968, EC 2.3.1.179). Catalysed by 3-oxoacyl-[acyl-carrier-protein] synthase II: fabF.
(26) 3-Oxohexadecanoyl-[acp] => (3R)-3-Hydroxypalmitoyl-[acyl-carrier protein]. (3R)-3-Hydroxypalmitoyl-[acyl-carrier protein] + NADP+ <=> 3-Oxohexadecanoyl-[acp] + NADPH + H+ (R04543, EC 1.1.1.100). Catalysed by 3-oxoacyl-[acyl-carrier protein] reductase: BMMGA3_05150, fabG, ymfI, ytkK.
(27) (3R)-3-Hydroxypalmitoyl-[acyl-carrier protein] => trans-Hexadec-2-enoyl-[acp]. (3R)-3-Hydroxypalmitoyl-[acyl-carrier protein] <=> trans-Hexadec-2-enoyl-[acp] + H2O (R04544, EC 4.2.1.59). Catalysed by 3-hydroxyacyl-[acyl-carrier-protein] dehydratase: fabZ.
(28) trans-Hexadec-2-enoyl-[acp] => Hexadecanoyl-[acp]. Hexadecanoyl-[acp] + NAD+ <=> trans-Hexadec-2-enoyl-[acp] + NADH + H+ (R04969, EC 1.3.1.9). Catalysed by enoyl-[acyl-carrier protein] reductase I: fabI. Alternatively: Hexadecanoyl-[acp] + NADP+ <=> trans-Hexadec-2-enoyl-[acp] + NADPH + H+ (R04970, EC 1.3.1.10, 1.3.1.104). Catalysed by enoyl-[acyl-carrier protein] reductase I: fabI; enoyl-[acyl-carrier protein] reductase III: fabL.

Reaction sequence 2 (genes listed for only part of it)
(1) Acetyl-CoA => Malonyl-CoA. ATP + Acetyl-CoA + HCO3- <=> ADP + Orthophosphate + Malonyl-CoA (R00742, EC 6.4.1.2). Catalysed by acetyl-CoA carboxylase, biotin carboxylase subunit: accC2 (BMMGA3_05590), accC1 (BMMGA3_11425); acetyl-CoA carboxylase carboxyl transferase subunit alpha: accA (BMMGA3_13090); acetyl-CoA carboxylase carboxyl transferase subunit beta: accD (BMMGA3_13095); acetyl-CoA carboxylase biotin carboxyl carrier protein: BMMGA3_05595, BMMGA3_11430.
(2) Malonyl-CoA => Malonyl-[acyl-carrier protein]. Malonyl-CoA + Acyl-carrier protein <=> CoA + Malonyl-[acyl-carrier protein] (R01626, EC 2.3.1.39). Catalysed by [acyl-carrier-protein] S-malonyltransferase: fabD (BMMGA3_05960).
(3) From the substrate of step 1: Acetyl-CoA => Acetyl-[acyl-carrier protein]. Reaction R01624. No gene is listed for this step.
(4) Acetyl-[acyl-carrier protein] + Malonyl-[acyl-carrier protein] => Acetoacetyl-[acp]. Reaction R04355 (fabF), as in step 1 of reaction sequence 1.
Alternative to steps 3-4: Acetyl-CoA + Malonyl-[acyl-carrier protein] => Acetoacetyl-[acp]. Acetyl-CoA + Malonyl-[acyl-carrier protein] <=> Acetoacetyl-[acp] + CoA + CO2 (R10707, EC 2.3.1.180). Catalysed by 3-oxoacyl-[acyl-carrier-protein] synthase III: fabH (BMMGA3_04490).

Reaction sequence 3 (genes listed for only part of it)
(1) Palmitoyl-CoA => trans-Hexadec-2-enoyl-CoA. Reaction R01279. No gene is listed for this step.
(2) trans-Hexadec-2-enoyl-CoA <=> (S)-3-Hydroxyhexadecanoyl-CoA. (S)-3-Hydroxyhexadecanoyl-CoA <=> trans-Hexadec-2-enoyl-CoA + H2O (R04738, EC 4.2.1.17). Catalysed by enoyl-CoA hydratase: fadB (BMMGA3_12870).
(3) (S)-3-Hydroxyhexadecanoyl-CoA <=> 3-Oxopalmitoyl-CoA. (S)-3-Hydroxyhexadecanoyl-CoA + NAD+ <=> 3-Oxopalmitoyl-CoA + NADH + H+ (R04737, EC 1.1.1.35). Catalysed by 3-hydroxyacyl-CoA dehydrogenase: fadN (BMMGA3_14415).
(4) 3-Oxopalmitoyl-CoA <=> Tetradecanoyl-CoA + Acetyl-CoA. Tetradecanoyl-CoA + Acetyl-CoA <=> CoA + 3-Oxopalmitoyl-CoA (R03991, EC 2.3.1.16). Catalysed by acetyl-CoA acyltransferase: fadA (BMMGA3_14410).
(5) Tetradecanoyl-CoA => trans-Tetradec-2-enoyl-CoA. Reaction R03990. No gene is listed for this step.
(6) trans-Tetradec-2-enoyl-CoA <=> (S)-3-Hydroxytetradecanoyl-CoA. (S)-3-Hydroxytetradecanoyl-CoA <=> trans-Tetradec-2-enoyl-CoA + H2O (R04740, EC 4.2.1.17). Catalysed by enoyl-CoA hydratase: fadB.
(7) (S)-3-Hydroxytetradecanoyl-CoA <=> 3-Oxotetradecanoyl-CoA. (S)-3-Hydroxytetradecanoyl-CoA + NAD+ <=> 3-Oxotetradecanoyl-CoA + NADH (R04739, EC 1.1.1.35). Catalysed by 3-hydroxyacyl-CoA dehydrogenase: fadN.
(8) 3-Oxotetradecanoyl-CoA <=> Lauroyl-CoA + Acetyl-CoA. Lauroyl-CoA + Acetyl-CoA <=> CoA + 3-Oxotetradecanoyl-CoA (R03858, EC 2.3.1.16). Catalysed by acetyl-CoA acyltransferase: fadA.
(9) Lauroyl-CoA => 2-trans-Dodecenoyl-CoA. Reaction R03857. No gene is listed for this step.
(10) 2-trans-Dodecenoyl-CoA <=> (S)-3-Hydroxydodecanoyl-CoA. (S)-3-Hydroxydodecanoyl-CoA <=> 2-trans-Dodecenoyl-CoA + H2O (R04170, EC 4.2.1.17). Catalysed by enoyl-CoA hydratase: fadB.
(11) (S)-3-Hydroxydodecanoyl-CoA <=> 3-Oxododecanoyl-CoA. (S)-3-Hydroxydodecanoyl-CoA + NAD+ <=> 3-Oxododecanoyl-CoA + NADH + H+ (R04741, EC 1.1.1.35). Catalysed by 3-hydroxyacyl-CoA dehydrogenase: fadN.
(12) 3-Oxododecanoyl-CoA <=> Decanoyl-CoA + Acetyl-CoA. Decanoyl-CoA + Acetyl-CoA <=> CoA + 3-Oxododecanoyl-CoA (R04742, EC 2.3.1.16). Catalysed by acetyl-CoA acyltransferase: fadA.
(13) Decanoyl-CoA => trans-Dec-2-enoyl-CoA. Reaction R04754. No gene is listed for this step.
(14) trans-Dec-2-enoyl-CoA <=> (S)-Hydroxydecanoyl-CoA. (S)-Hydroxydecanoyl-CoA <=> trans-Dec-2-enoyl-CoA + H2O (R04744, EC 4.2.1.17). Catalysed by enoyl-CoA hydratase: fadB.
(15) (S)-Hydroxydecanoyl-CoA <=> 3-Oxodecanoyl-CoA. (S)-Hydroxydecanoyl-CoA + NAD+ <=> 3-Oxodecanoyl-CoA + NADH + H+ (R04743, EC 1.1.1.35). Catalysed by 3-hydroxyacyl-CoA dehydrogenase: fadN.
(16) 3-Oxodecanoyl-CoA <=> Octanoyl-CoA + Acetyl-CoA. Octanoyl-CoA + Acetyl-CoA <=> CoA + 3-Oxodecanoyl-CoA (R03778, EC 2.3.1.16). Catalysed by acetyl-CoA acyltransferase: fadA.
(17) Octanoyl-CoA => trans-Oct-2-enoyl-CoA. Reaction R03777. No gene is listed for this step.
(18) trans-Oct-2-enoyl-CoA <=> (S)-3-Hydroxyoctanoyl-CoA. (S)-3-Hydroxyoctanoyl-CoA <=> trans-Oct-2-enoyl-CoA + H2O (R04746, EC 4.2.1.17). Catalysed by enoyl-CoA hydratase: fadB.
(19) (S)-3-Hydroxyoctanoyl-CoA <=> 3-Oxooctanoyl-CoA. (S)-3-Hydroxyoctanoyl-CoA + NAD+ <=> 3-Oxooctanoyl-CoA + NADH + H+ (R04745, EC 1.1.1.35). Catalysed by 3-hydroxyacyl-CoA dehydrogenase: fadN.
(20) 3-Oxooctanoyl-CoA <=> Hexanoyl-CoA + Acetyl-CoA. Hexanoyl-CoA + Acetyl-CoA <=> CoA + 3-Oxooctanoyl-CoA (R04747, EC 2.3.1.16). Catalysed by acetyl-CoA acyltransferase: fadA.
(21) Hexanoyl-CoA => trans-Hex-2-enoyl-CoA. Hexanoyl-CoA + FAD <=> trans-Hex-2-enoyl-CoA + FADH2 (R04751, EC 1.3.8.1). Catalysed by butyryl-CoA dehydrogenase: acdA (BMMGA3_16165).
(22) trans-Hex-2-enoyl-CoA <=> (S)-Hydroxyhexanoyl-CoA. Reaction R04749. No gene is listed for this step.
(23) (S)-Hydroxyhexanoyl-CoA <=> 3-Oxohexanoyl-CoA. (S)-Hydroxyhexanoyl-CoA + NAD+ <=> 3-Oxohexanoyl-CoA + NADH + H+ (R04748, EC 1.1.1.35). Catalysed by 3-hydroxyacyl-CoA dehydrogenase: fadN.
(24) 3-Oxohexanoyl-CoA <=> Butanoyl-CoA + Acetyl-CoA. Acetyl-CoA + Butanoyl-CoA <=> CoA + 3-Oxohexanoyl-CoA (R01177, EC 2.3.1.16, 2.3.1.9). Catalysed by acetyl-CoA C-acetyltransferase: BMMGA3_01840, mmgA (BMMGA3_16180); acetyl-CoA acyltransferase: fadA.
(25) Butanoyl-CoA <=> Crotonoyl-CoA. Butanoyl-CoA + FAD <=> FADH2 + Crotonoyl-CoA (R01175, EC 1.3.8.1). Catalysed by butyryl-CoA dehydrogenase: acdA.
(26) Crotonoyl-CoA <=> (S)-3-Hydroxybutanoyl-CoA. (S)-3-Hydroxybutanoyl-CoA <=> Crotonoyl-CoA + H2O (R03026, EC 4.2.1.17). Catalysed by enoyl-CoA hydratase: fadB.
(27) (S)-3-Hydroxybutanoyl-CoA <=> Acetoacetyl-CoA. (S)-3-Hydroxybutanoyl-CoA + NAD+ <=> Acetoacetyl-CoA + NADH + H+ (R01975, EC 1.1.1.35). Catalysed by 3-hydroxyacyl-CoA dehydrogenase: fadN.
(28) Acetoacetyl-CoA <=> Acetyl-CoA. 2 Acetyl-CoA <=> CoA + Acetoacetyl-CoA (R00238, EC 2.3.1.16, 2.3.1.9). Catalysed by acetyl-CoA C-acetyltransferase: BMMGA3_01840, mmgA; acetyl-CoA acyltransferase: fadA.

Further reactions
Hexadecanoic acid => Palmitoyl-CoA. ATP + Hexadecanoic acid + CoA <=> AMP + Palmitoyl-CoA + Diphosphate (R01280, EC 6.2.1.3). Catalysed by long-chain-fatty-acid---CoA ligase: lcfA (BMMGA3_12880).
Hexadecanoyl-[acp] => 3-Oxostearoyl-[acp]. Hexadecanoyl-[acp] + Malonyl-[acyl-carrier protein] <=> 3-Oxostearoyl-[acp] + Acyl-carrier protein + CO2 (R07762, EC 2.3.1.179). Catalysed by 3-oxoacyl-[acyl-carrier-protein] synthase II: fabF.
3-Oxostearoyl-[acp] => (3R)-3-Hydroxyoctadecanoyl-[acyl-carrier protein]. 3-Oxostearoyl-[acp] + NADPH + H+ <=> (3R)-3-Hydroxyoctadecanoyl-[acyl-carrier protein] + NADP+ (R07763, EC 1.1.1.100). Catalysed by 3-oxoacyl-[acyl-carrier protein] reductase: BMMGA3_05150, fabG, ymfI, ytkK.
(3R)-3-Hydroxyoctadecanoyl-[acyl-carrier protein] => (2E)-Octadecenoyl-[acp]. (3R)-3-Hydroxyoctadecanoyl-[acyl-carrier protein] <=> (2E)-Octadecenoyl-[acp] + H2O (R07764, EC 2.3.1.-, 4.2.1.-). Catalysed by 3-hydroxyacyl-[acyl-carrier-protein] dehydratase: fabZ.
(2E)-Octadecenoyl-[acp] => Octadecanoyl-[acyl-carrier protein]. (2E)-Octadecenoyl-[acp] + NADH + H+ <=> Octadecanoyl-[acyl-carrier protein] + NAD+ (R07765, EC 1.3.1.9). Catalysed by enoyl-[acyl-carrier protein] reductase I: fabI.

Name of this pathway: Fatty acid metabolism - Bacillus methanolicus
KEGG pathway bmet01212
Class: Pathway map

Modules complete in this genome
beta-Oxidation, acyl-CoA synthesis (M00086)
Fatty acid biosynthesis, initiation (M00082)
Fatty acid biosynthesis, elongation (M00083)
